AGORA2 Prevotella buccae ATCC 33574: Plant polysaccharide degradation
Organism: Prevotella buccae ATCC 33574
6 reactions and 2 genes.
Reactions are grouped by the subsystem they have in other AGORA2 strains.

1. arabinotriose arabinosidase, periplasmatic
   Arabinotriose + 2 H2O → 3 L-arabinose  (periplasm)

2. a-galactosidase (stachyose), EC 3.2.1.22
   H2O + Stachyose ⇌ D-Galactose + Raffinose  (cytoplasm)
   Genes: g.3531.peg.2449

3. Raffinose galactohydrolase, EC 3.2.1.22
   H2O + Raffinose → D-Galactose + Sucrose  (cytoplasm)
   Genes: g.3531.peg.2449

4. sucrose hydrolyzing enzyme, EC 3.2.1.26
   H2O + Sucrose → D-Fructose + D-glucose  (cytoplasm)

5. raffinose hydrolyzing enzyme, EC 3.2.1.26
   H2O + Raffinose → D-Fructose + Melibiose  (cytoplasm)
   Genes: g.3531.peg.2186

6. a-galactosidase (melibiose), EC 3.2.1.22
   H2O + Melibiose → D-Galactose + D-glucose  (cytoplasm)
   Genes: g.3531.peg.2449